One subsystem of CS_bin_18_pep (JianfengLiu1/Biohydrogen_GEMs_iMeta), a genome-scale metabolic model of an organism or community that the file does not name: 4 reactions and 2 genes.
The model file names no subsystems; reactions are grouped by the subsystem or pathway that their identifiers have in BiGG, VMH, KEGG or MetaCyc, so a group may be only a fragment of its pathway.

- Acetaldehyde + Acetyl-CoA + H+ + NADH <-> S-acetoin + CoA + NAD+ in the cytosol. AAAN, encoded by CS_bin_18_GM001304.
- Diacetyl + NADH + H+ -> R Acetoin + NAD+ in the cytosol. ACTD_1, encoded by CS_bin_18_GM002124.
- CO2 + H2O <-> H+ + Bicarbonate in the cytosol. HCO3 equilibration reaction (EC 4.2.1.1), spontaneous (no gene).
- Diacetyl + NADH + H+ -> S-acetoin + NAD+ in the cytosol. SAOR, encoded by CS_bin_18_GM002124.

Subsystem: Butanoate metabolism